Path2Models BMID000000140581: Biosynthesis of type II polyketide products
Organism: Rhodopseudomonas palustris (strain BisB18)
1 reaction and 1 gene.
The model assigns no subsystems; reactions are grouped by the KEGG pathway of their KEGG reaction, so a group may be only a fragment of its pathway. Arrows are two-way because the pipeline did not curate directions.

reaction | equation | compartment | EC | gene rule | PMID
MNXR55427_i: FMNH2:NAD+ oxidoreductase | 2 H(+) + NADH(2-) + flavin mononucleotide <-> FMNH2 + NAD(+) | intracellular | 1.5.1.-, 1.5.1.29, 1.5.1.39, 1.5.1.41, 1.5.1.42 | MetaCyc_GH3E_1388_MONOMER | -